One subsystem of AGORA2 Staphylococcus aureus M1167, a genome-scale metabolic model of Staphylococcus aureus M1167, version 2.01: 5 reactions and 5 genes.

1. Hydroxymethylglutaryl CoA synthase, EC 2.3.3.10
   CoA + H+ + Hydroxymethylglutaryl-CoA ⇌ Acetoacetyl-CoA + Acetyl-CoA + H2O  (cytosol)
   Genes: U5W_RS16440

2. Mevalonate Kinase (ATP) Cytosol
   ATP + (R)-mevalonate → (R)-5-phosphonatomevalonate(3-) + ADP + H+  (cytosol)
   Genes: U5W_RS06650

3. Phosphomevalonate Kinase, Cytosol
   (R)-5-phosphonatomevalonate(3-) + ATP → (R)-5-Diphosphomevalonate + ADP  (cytosol)
   Genes: U5W_RS06660

4. Diphosphomevalonate Decarboxylase, Cytosol
   (R)-5-Diphosphomevalonate + ATP → ADP + CO2 + Isopentenyl diphosphate + phosphate  (cytosol)
   Genes: U5W_RS06655

5. Isopentenyl-Diphosphate D-Isomerase, EC 5.3.3.2
   Isopentenyl diphosphate ⇌ Dimethylallyl diphosphate  (cytosol)
   Genes: U5W_RS15470

Subsystem: Squalene and cholesterol synthesis